Luo2022 - iLJ1162-genome-scale metabolic network Shewanella oneidensis MR-1 (matthew169169/aivc): Biosynthesis of unsaturated fatty acids
Organism: Shewanella oneidensis MR-1
21 reactions and 5 genes.
The model file names no subsystems; reactions are grouped by the subsystem or pathway that their identifiers have in BiGG, VMH, KEGG or MetaCyc, so a group may be only a fragment of its pathway.

reaction | equation | compartment | EC | gene rule | PMID
fatty-acid-CoA thioesterase (octadecanoate) | H2O + strcoa => CoA + H+ + ocdca | cytosol | 3.1.2.2 | G_SO_2928 | -
rxn11719 | H2O + Behenoyl-CoA => CoA + H+ + Docosanoate | cytosol | 3.1.2.- | G_SO_2055 | -
rxn11719 | H2O + Behenoyl-CoA => CoA + H+ + Docosanoate | cytosol | 3.1.2.- | G_SO_A0160 and G_SO_0077 and G_SO_0080 | -
rxn11720 | H2O + Lignoceroyl-CoA => CoA + H+ + tetracosanoate | cytosol | 3.1.2.- | G_SO_A0160 | -
rxn11720 | H2O + Lignoceroyl-CoA => CoA + H+ + tetracosanoate | cytosol | 3.1.2.- | G_SO_2055 and G_SO_0077 and G_SO_0080 | -
rxn11721 | H2O + Icosenoyl-CoA => CoA + H+ + Icosenoic acid | cytosol | 3.1.2.- | G_SO_A0160 | -
rxn11721 | H2O + Icosenoyl-CoA => CoA + H+ + Icosenoic acid | cytosol | 3.1.2.- | G_SO_2055 and G_SO_0077 and G_SO_0080 | -
rxn11722 | H2O + Docosenoyl-CoA => CoA + H+ + Erucic acid | cytosol | 3.1.2.- | G_SO_2055 | -
rxn11722 | H2O + Docosenoyl-CoA => CoA + H+ + Erucic acid | cytosol | 3.1.2.- | G_SO_A0160 and G_SO_0077 and G_SO_0080 | -
rxn11723 | H2O + Nervonoyl-CoA => CoA + H+ + Nervonic acid | cytosol | 3.1.2.- | G_SO_2055 | -
rxn11723 | H2O + Nervonoyl-CoA => CoA + H+ + Nervonic acid | cytosol | 3.1.2.- | G_SO_A0160 and G_SO_0077 and G_SO_0080 | -
rxn11724 | H2O + (7Z,10Z,13Z,16Z,19Z)-Docosapentaenoyl-CoA => CoA + H+ + Docosapentaenoic acid | cytosol | 3.1.2.- | G_SO_2055 | -
rxn11724 | H2O + (7Z,10Z,13Z,16Z,19Z)-Docosapentaenoyl-CoA => CoA + H+ + Docosapentaenoic acid | cytosol | 3.1.2.- | G_SO_A0160 and G_SO_0077 and G_SO_0080 | -
rxn11725 | H2O + (11Z,14Z)-Icosadienoyl-CoA => CoA + H+ + Icosadienoic acid | cytosol | 3.1.2.- | G_SO_2055 | -
rxn11725 | H2O + (11Z,14Z)-Icosadienoyl-CoA => CoA + H+ + Icosadienoic acid | cytosol | 3.1.2.- | G_SO_A0160 and G_SO_0077 and G_SO_0080 | -
rxn11726 | H2O + (7Z,10Z,13Z,16Z)-Docosatetraenoyl-CoA => CoA + H+ + Adrenic acid | cytosol | 3.1.2.- | G_SO_A0160 | -
rxn11726 | H2O + (7Z,10Z,13Z,16Z)-Docosatetraenoyl-CoA => CoA + H+ + Adrenic acid | cytosol | 3.1.2.- | G_SO_2055 and G_SO_0077 and G_SO_0080 | -
rxn11727 | H2O + (11Z,14Z,17Z)-Icosatrienoyl-CoA => CoA + H+ + ETA | cytosol | 3.1.2.- | G_SO_2055 | -
rxn11727 | H2O + (11Z,14Z,17Z)-Icosatrienoyl-CoA => CoA + H+ + ETA | cytosol | 3.1.2.- | G_SO_A0160 and G_SO_0077 and G_SO_0080 | -
rxn11801 | H2O + (13Z,16Z)-Docosadi-13,16-enoyl-CoA => CoA + H+ + 13,16-Docosadienoic acid | cytosol | 3.1.2.- | G_SO_2055 | -
rxn11801 | H2O + (13Z,16Z)-Docosadi-13,16-enoyl-CoA => CoA + H+ + 13,16-Docosadienoic acid | cytosol | 3.1.2.- | G_SO_A0160 and G_SO_0077 and G_SO_0080 | -

Genes: G_SO_2928, G_SO_2055, G_SO_A0160, G_SO_0077, G_SO_0080